One subsystem of AGORA2 Staphylococcus aureus M0288, a genome-scale metabolic model of Staphylococcus aureus M0288, version 2.01: 11 reactions and 12 genes.

- N6-(1,2-Dicarboxyethyl)-AMP <=> AMP + Fumarate in the cytosol. adenylsuccinate lyase (EC 4.3.2.2), encoded by B960_RS11485.
- (S)-2-[5-Amino-1-(5-phospho-D-ribosyl)imidazole-4-carboxamido]succinate <=> 5-Amino-1-(5-Phospho-D-ribosyl)imidazole-4-carboxamide + Fumarate in the cytosol. adenylosuccinate lyase (EC 4.3.2.2), encoded by B960_RS11485.
- 10-Formyltetrahydrofolate + 5-Amino-1-(5-Phospho-D-ribosyl)imidazole-4-carboxamide <=> 5-Formamido-1-(5-phospho-D-ribosyl)imidazole-4-carboxamide + 5,6,7,8-Tetrahydrofolate in the cytosol. Phosphoribosylaminoimidazolecarboxamide Formyltransferase (EC 2.1.2.3), encoded by 1224927.3.535_12.peg.
- H2O + IMP <=> 5-Formamido-1-(5-phospho-D-ribosyl)imidazole-4-carboxamide in the cytosol. IMP Cyclohydrolase (EC 2.1.2.3, 3.5.4.10), encoded by 1224927.3.535_12.peg.
- L-glutamine + H2O + 5-Phospho-alpha-D-ribose 1-diphosphate => L-glutamate + Diphosphate + 5-Phospho-beta-D-ribosylamine in the cytosol. Glutamine Phosphoribosyldiphosphate Amidotransferase (EC 2.4.2.14), encoded by 1224927.3.532.peg.
- ATP + Glycine + 5-Phospho-beta-D-ribosylamine => ADP + N1-(5-Phospho-D-ribosyl)glycinamide + H+ + phosphate in the cytosol. phosphoribosylglycinamide synthetase (EC 6.3.4.13), encoded by 1224927.3.536.peg.
- 10-Formyltetrahydrofolate + N1-(5-Phospho-D-ribosyl)glycinamide => N2-Formyl-N1-(5-phospho-D-ribosyl)glycinamide + H+ + 5,6,7,8-Tetrahydrofolate in the cytosol. phosphoribosylglycinamide formyltransferase, irreversible (EC 2.1.2.2), encoded by 1224927.3.534_3.peg.
- ATP + N2-Formyl-N1-(5-phospho-D-ribosyl)glycinamide + L-glutamine + H2O => ADP + 2-(Formamido)-N1-(5-phospho-D-ribosyl)acetamidine + L-glutamate + H+ + phosphate in the cytosol. Phosphoribosylformylglycinamidine Synthase (EC 6.3.5.3), encoded by 1224927.3.529_7.peg or 1224927.3.530_6.peg or 1224927.3.531_5.peg.
- ATP + 2-(Formamido)-N1-(5-phospho-D-ribosyl)acetamidine => ADP + 5-amino-1-(5-phospho-D-ribosyl)imidazole + 2 H+ + phosphate in the cytosol. phosphoribosylaminoimidazole synthase (EC 6.3.3.1), encoded by 1224927.3.533_8.peg.
- 5-amino-1-(5-phospho-D-ribosyl)imidazole + ATP + Bicarbonate => 5-amino-1-(5-phospho-D-ribosyl)imidazole-4-carboxylate + ADP + H+ + phosphate in the cytosol. Phosphoribosylaminoimidazole carboxylase (EC 4.1.1.21), encoded by 1224927.3.526_22.peg or 1224927.3.527_15.peg.
- 5-amino-1-(5-phospho-D-ribosyl)imidazole-4-carboxylate + L-aspartate + ATP => (S)-2-[5-Amino-1-(5-phospho-D-ribosyl)imidazole-4-carboxamido]succinate + ADP + H+ + phosphate in the cytosol. phosphoribosylaminoimidazolesuccinocarboxamide synthase (EC 6.3.2.6), encoded by 1224927.3.528_10.peg.

Subsystem: Purine synthesis